Pyrimidine metabolism in Leptospira interrogans serogroup Icterohaemorrhagiae serovar Lai (strain IPAV)
Subsystem of Path2Models BMID000000142747, a genome-scale metabolic model of Leptospira interrogans serogroup Icterohaemorrhagiae serovar Lai (strain IPAV). It holds 38 reactions and 28 genes.
The model assigns no subsystems; reactions are grouped by the KEGG pathway of their KEGG reaction, so a group may be only a fragment of its pathway. Arrows are two-way because the pipeline did not curate directions.

1. ATP:UMP phosphotransferase (MNXR56029_i), EC 2.7.4.14, 2.7.4.22, 2.7.4.25, 2.7.4.4
   UDP + ADP <=> ATP + UMP(2-)  (intracellular)
   Genes: LIF_A2644 or LIF_A1022
   KEGG R00158

2. Uridine 5'-monophosphate phosphohydrolase (MNXR3875_i), EC 3.1.3.1, 3.1.3.2, 3.1.3.25, 3.1.3.31, 3.1.3.5, 3.1.4.16
   H2O + UMP(2-) <=> uridine + phosphate  (intracellular)
   Genes: LIF_A3096
   KEGG R00963

3. orotidine-5'-phosphate carboxy-lyase (UMP-forming) (MNXR3967_i), EC 4.1.1.23
   H(+) + orotidine 5'-phosphate(3-) <=> CO(2) + UMP(2-)  (intracellular)
   Genes: LIF_B248
   KEGG R00965

4. Uridine triphosphate pyrophosphohydrolase (MNXR3903_i), EC 3.1.3.31, 3.1.4.1, 3.6.1.19, 3.6.1.23, 3.6.1.8, 3.6.1.9
   H(+) + diphosphate(3-) + UMP(2-) <=> UTP (3-) + H2O  (intracellular)
   Genes: LIF_A2946
   KEGG R00662

5. UTP:RNA uridylyltransferase (MNXR59158_i), EC 2.7.7.48, 2.7.7.52, 2.7.7.6
   diphosphate(3-) + A 3'-phosphopolynucleotide <=> UTP (3-) + A 3'-phosphopolynucleotide  (intracellular)
   Genes: LIF_A0628 or LIF_A2739 or LIF_A2740
   KEGG R00443

6. polyribonucleotide:phosphate uridylyltransferase (MNXR59153_i), EC 2.7.7.8
   UDP + A 3'-phosphopolynucleotide <=> A 3'-phosphopolynucleotide + phosphate  (intracellular)
   Genes: LIF_A0771
   KEGG R00438

7. CTP:RNA cytidylyltransferase (DNA-directed) (MNXR59157_i), EC 2.7.7.48, 2.7.7.6
   A 3'-phosphopolynucleotide + CTP(3-) <=> diphosphate(3-) + A 3'-phosphopolynucleotide  (intracellular)
   Genes: LIF_A0628 or LIF_A2739 or LIF_A2740
   KEGG R00442

8. polyribonucleotide:phosphate cytidylyltransferase (MNXR59155_i), EC 2.7.7.8
   CDP + A 3'-phosphopolynucleotide <=> A 3'-phosphopolynucleotide + phosphate  (intracellular)
   Genes: LIF_A0771
   KEGG R00440

9. Orotidine-5'-phosphate:diphosphate phospho-alpha-D-ribosyl-transferase (MNXR55810_i), EC 2.4.2.10
   orotate + 5-phosphoribosyl diphosphate <=> diphosphate(3-) + orotidine 5'-phosphate(3-)  (intracellular)
   Genes: LIF_A2429
   KEGG R01870

10. Deoxycytidine triphosphate:DNA deoxynucleotidyltransferase (DNA-directed) (MNXR14584_i), EC 2.7.7.7
   diphosphate(3-) + DNA <=> dCTP(3-) + DNA  (intracellular)
   Genes: LIF_A0002 or LIF_A0014 or LIF_A0221 or LIF_A2914 or LIF_A3460 or LIF_A3482
   KEGG R00377

11. ATP:dCDP phosphotransferase (MNXR55764_i), EC 2.7.4.6
   H(+) + ATP + dCDP <=> dCTP(3-) + ADP  (intracellular)
   Genes: LIF_A3322
   KEGG R02326

12. dCTP aminohydrolase (MNXR1475_i), EC 3.5.4.13, 3.5.4.14
   H(+) + H2O + dCTP(3-) <=> NH4(+) + dUTP(3-)  (intracellular)
   Genes: LIF_A0064
   KEGG R02325

13. dUTP nucleotidohydrolase (MNXR1816_i), EC 3.6.1.19, 3.6.1.23
   H2O + dUTP(3-) <=> H(+) + diphosphate(3-) + dUMP  (intracellular)
   Genes: LIF_A0906 or LIF_A2946
   KEGG R02100

14. ATP:dUMP phosphotransferase (MNXR56041_i), EC 2.7.4.14, 2.7.4.22, 2.7.4.25, 2.7.4.4, 2.7.4.9, 2.7.4.-
   dUDP + ADP <=> dUMP + ATP  (intracellular)
   Genes: LIF_A0660
   KEGG R02098

15. deoxythymidine triphosphate:DNA deoxynucleotidyltransferase (DNA-directed) (MNXR14585_i), EC 2.7.7.7
   diphosphate(3-) + DNA <=> dTTP(3-) + DNA  (intracellular)
   Genes: LIF_A0002 or LIF_A0014 or LIF_A0221 or LIF_A2914 or LIF_A3460 or LIF_A3482
   KEGG R00378

16. ATP:dTDP phosphotransferase (MNXR55761_i), EC 2.7.4.6
   H(+) + dTDP + ATP <=> dTTP(3-) + ADP  (intracellular)
   Genes: LIF_A3322
   KEGG R02093

17. ATP:dUDP phosphotransferase (MNXR55763_i), EC 2.7.4.6
   H(+) + ATP + dUDP <=> dUTP(3-) + ADP  (intracellular)
   Genes: LIF_A3322
   KEGG R02331

18. CTP aminohydrolase (MNXR1476_i), EC 3.5.4.13
   H(+) + H2O + CTP(3-) <=> UTP (3-) + NH4(+)  (intracellular)
   Genes: LIF_A0064
   KEGG R00568

19. UTP:ammonia ligase (ADP-forming) (MNXR1317_i), EC 6.3.4.2
   2 H(+) + CTP(3-) + ADP + phosphate <=> UTP (3-) + NH4(+) + ATP  (intracellular)
   Genes: LIF_A1971
   KEGG R00571

20. ATP:UDP phosphotransferase (MNXR55759_i), EC 2.7.4.6
   H(+) + UDP + ATP <=> UTP (3-) + ADP  (intracellular)
   Genes: LIF_A3322
   KEGG R00156

21. UTP:L-glutamine amido-ligase (ADP-forming) (MNXR32700_i), EC 6.3.4.2
   2 H(+) + CTP(3-) + ADP + L-glutamate + phosphate <=> UTP (3-) + H2O + ATP + L-glutamine zwitterion  (intracellular)
   Genes: LIF_A1971
   KEGG R00573

22. hydrogen-carbonate:L-glutamine amido-ligase (ADP-forming, carbamate-phosphorylating) (MNXR33037_i), EC 6.3.5.5
   H2O + 2 ATP + L-glutamine zwitterion + bicarbonate <=> 2 H(+) + carbamoyl phosphate(2-) + 2 ADP + L-glutamate + phosphate  (intracellular)
   Genes: LIF_A0589 or LIF_A1003
   KEGG R00575

23. carbamoyl-phosphate:L-aspartate carbamoyltransferase (MNXR856_i), EC 2.1.3.2
   H(+) + N-carbamoyl-L-aspartate(2-) + phosphate <=> carbamoyl phosphate(2-) + L-aspartate(1-)  (intracellular)
   Genes: LIF_A0635
   KEGG R01397

24. (S)-dihydroorotate:fumarate oxidoreductase (MNXR9364_i), EC 1.3.98.1
   orotate + succinate(2-) <=> (S)-dihydroorotate + fumarate(2-)  (intracellular)
   Genes: LIF_A3423
   KEGG R01867

25. (S)-dihydroorotate amidohydrolase (MNXR1576_i), EC 3.5.2.3
   H2O + (S)-dihydroorotate <=> H(+) + N-carbamoyl-L-aspartate(2-)  (intracellular)
   Genes: LIF_A2923
   KEGG R01993

26. (S)-dihydroorotate:quinone oxidoreductase (MNXR59294_i), EC 1.3.5.2
   orotate + a quinol <=> a quinone + (S)-dihydroorotate  (intracellular)
   Genes: LIF_A3423
   KEGG R01868

27. (S)-dihydroorotate:NAD+ oxidoreductase (MNXR5700_i), EC 1.3.1.14, 1.3.3.2, 1.3.99.11
   H(+) + NADH(2-) + orotate <=> (S)-dihydroorotate + NAD(+)  (intracellular)
   Genes: LIF_A3423
   KEGG R01869

28. ATP:CDP phosphotransferase (MNXR55760_i), EC 2.7.4.3, 2.7.4.6
   H(+) + CDP + ATP <=> CTP(3-) + ADP  (intracellular)
   Genes: LIF_A3322
   KEGG R00570

29. ATP:CMP phosphotransferase (MNXR55182_i), EC 2.7.4.14, 2.7.4.25, 2.7.4.3
   CDP + ADP <=> ATP + CMP  (intracellular)
   Genes: LIF_A1022
   KEGG R00512

30. Cytidine-5'-monophosphate phosphohydrolase (MNXR3877_i), EC 3.1.3.1, 3.1.3.2, 3.1.3.5
   H2O + CMP <=> cytidine + phosphate  (intracellular)
   Genes: LIF_A3096
   KEGG R00511

31. ATP:dTMP phosphotransferase (MNXR55303_i), EC 2.7.4.12, 2.7.4.9
   dTDP + ADP <=> dTMP + ATP  (intracellular)
   Genes: LIF_A0660
   KEGG R02094

32. Thymidylate 5'-phosphohydrolase (MNXR3878_i), EC 3.1.3.35, 3.1.3.5
   H2O + dTMP <=> thymidine + phosphate  (intracellular)
   Genes: LIF_A3096
   KEGG R01569

33. 2'-Deoxyuridine 5'-diphosphate:oxidized-thioredoxin 2'-oxidoreductase (MNXR55892_i), EC 1.17.4.1
   thioredoxin + UDP <=> thioredoxin disulfide + H2O + dUDP  (intracellular)
   Genes: LIF_A1928
   KEGG R02018

34. NADPH:oxidized-thioredoxin oxidoreductase (MNXR5117_i), EC 1.6.4.5, 1.8.1.9
   H(+) + thioredoxin disulfide + NADPH <=> thioredoxin + NADP(+)  (intracellular)
   Genes: LIF_A2044
   KEGG R02016

35. 2'-Deoxycytidine diphosphate:oxidized-thioredoxin 2'-oxidoreductase (MNXR55890_i), EC 1.17.4.1
   thioredoxin + CDP <=> thioredoxin disulfide + H2O + dCDP  (intracellular)
   Genes: LIF_A1928
   KEGG R02024

36. ATP:dCMP phosphotransferase (MNXR55188_i), EC 2.7.4.14, 2.7.4.25, 2.7.4.-
   dCDP + ADP <=> dCMP(2-) + ATP  (intracellular)
   Genes: LIF_A1022
   KEGG R01665

37. 2'-Deoxycytidine 5'-monophosphate phosphohydrolase (MNXR3876_i), EC 3.1.3.-, 3.1.3.5
   H2O + dCMP(2-) <=> 2'-deoxycytidine + phosphate  (intracellular)
   Genes: LIF_A3096
   KEGG R01664

38. dCDP nucleotidohydrolase (MNXR55753_i), EC 3.6.1.12, 3.6.1.15, 3.6.1.19, 3.6.1.6, 3.6.1.9
   H2O + dCDP <=> H(+) + dCMP(2-) + phosphate  (intracellular)
   Genes: LIF_A1022
   KEGG R01667